One subsystem of Evidenced-Zma-Model_SEED_model (cropsinsilico/tissue-specific-FBA-models), a genome-scale metabolic model of Zea mays: 4 reactions and 35 genes.
The model file names no subsystems; reactions are grouped by the subsystem or pathway that their identifiers have in BiGG, VMH, KEGG or MetaCyc, so a group may be only a fragment of its pathway.

- 2 O2- + 2 H+ ⇌ O2 + H2O2 in the cytosol_0. Superoxide:superoxide oxidoreductase (EC 1.15.1.1), encoded by GRMZM2G173628_T02.CDS or GRMZM2G169890_T04.CDS or GRMZM2G058522_T02.CDS or GRMZM2G058522_T03.CDS or GRMZM2G005526_T03.CDS or GRMZM2G173628_T03.CDS or GRMZM2G169890_T03.CDS or GRMZM5G891739_T01.CDS or GRMZM2G058522_T05.CDS or GRMZM2G005526_T02.CDS or GRMZM2G058522_T07.CDS or GRMZM2G058522_T04.CDS or GRMZM2G058522_T06.CDS or GRMZM2G025992_T04.CDS or GRMZM2G025992_T03.CDS or GRMZM2G124455_T02.CDS or GRMZM2G059991_T01.CDS or GRMZM5G864424_T01.CDS or GRMZM2G025992_T05.CDS or GRMZM2G106928_T01.CDS or GRMZM2G025992_T02.CDS or GRMZM2G058522_T09.CDS or GRMZM2G081585_T02.CDS or GRMZM2G169890_T02.CDS or GRMZM2G005526_T01.CDS or GRMZM2G124455_T01.CDS or GRMZM2G025992_T06.CDS or GRMZM2G081585_T01.CDS or GRMZM2G173628_T01.CDS or GRMZM2G058522_T08.CDS or GRMZM2G169890_T01.CDS or GRMZM2G106928_T02.CDS or GRMZM2G025992_T01.CDS or GRMZM2G073371_T01.CDS or GRMZM2G058522_T01.CDS.
- 2 O2- + 2 H+ → O2 + H2O2 in the plastid_0. Cu,Zn-SOD (EC 1.15.1.1), encoded by GRMZM2G173628_T02.CDS or GRMZM2G173628_T01.CDS or GRMZM2G081585_T01.CDS or GRMZM5G864424_T01.CDS or GRMZM2G106928_T02.CDS or GRMZM2G005526_T02.CDS or GRMZM2G106928_T01.CDS or GRMZM2G081585_T02.CDS or GRMZM2G073371_T01.CDS or GRMZM2G005526_T03.CDS or GRMZM2G173628_T03.CDS or GRMZM2G005526_T01.CDS.
- 2 O2- + 2 H+ → O2 + H2O2 in the mitochondria_0. Cu,Zn-SOD (EC 1.15.1.1), encoded by GRMZM2G124455_T01.CDS or GRMZM2G124455_T02.CDS or GRMZM2G059991_T01.CDS.
- 2 O2- + 2 H+ → O2 + H2O2 in the peroxisome_0. Cu,Zn-SOD (EC 1.15.1.1), encoded by GRMZM5G891739_T01.CDS.

Subsystem: superoxide radicals degradation